One subsystem of 1382927.3 (emmamglass/Bacterial_Pathogens_GENRE_Database), a genome-scale metabolic model of Helicobacter pylori oki898: 5 reactions and 5 genes.
The model file names no subsystems; reactions are grouped by the subsystem or pathway that their identifiers have in BiGG, VMH, KEGG or MetaCyc, so a group may be only a fragment of its pathway.
Gene identifiers with a prefix, such as mvo:Mvol_0588, appear to be sequence matches in KEGG and can belong to other species.

reaction | equation | compartment | EC | gene rule | PMID
Hydrogen:Coenzyme F420 Oxidoreductase | Coenzyme F420 + H2 + H+ <=> Reduced coenzyme F420 | cytosol | 1.12.98.1 | mvo:Mvol_0588 | -
Formate dehydrogenase (NADP+) | NADP + Formate => NADPH + CO2 | cytosol | 1.17.1.10, 1.2.1.43 | geb:GM18_3695 | -
Fructose-Bisphosphate Aldolase, Putative | Glycerone-phosphate + Glyceraldehyde3-phosphate <=> D-fructose-1,6-bisphosphate | cytosol | 4.1.2.13 | hpp:HPP12_0173 | -
Fructose-1,6-Bisphosphatase, Putative / D-Fructose-1,6-Bisphosphate 1-Phosphohydrolase, Putative / Fbpase, Putative | H2O + D-fructose-1,6-bisphosphate <=> Phosphate + D-fructose-6-phosphate | cytosol | 3.1.3.11 | hpyc:HPOKI112_07880 | -
5,10-methylenetetrahydromethanopterin:glycine hydroxymethyltransferase | H4MPT + L-Serine <=> 5,10-Methylenetetrahydromethanopterin + H2O + Glycine | cytosol | 2.1.2.-, 2.1.2.1 | hpyf:HPOKI422_01220 | -

Genes: mvo:Mvol_0588, geb:GM18_3695, hpp:HPP12_0173, hpyc:HPOKI112_07880, hpyf:HPOKI422_01220

Subsystem: Methane metabolism